Others in Klebsiella pneumoniae ATCC BAA 1705
Subsystem of AGORA2 Klebsiella pneumoniae ATCC BAA 1705, a genome-scale metabolic model of Klebsiella pneumoniae ATCC BAA 1705, version 2.01. It holds 5 reactions and 11 genes.
Reactions are grouped by the subsystem they have in other AGORA2 strains.

- 2,3-Dihydroxybenzoate + ATP + H+ -> (2,3-Dihydroxybenzoyl)adenylate + Diphosphate in the cytoplasm. 2,3-dihydroxybenzoate adenylate synthase (EC 2.7.7.58), encoded by KPBAA1705_RS08740.
- Malonate + H+ -> Acetate + CO2 in the cytoplasm. Malonate decarboxylase (EC 4.1.1.89), encoded by KPBAA1705_RS07335 and (WP_002888347.1 or WP_004152239.1) and KPBAA1705_RS07340 and KPBAA1705_RS07330 and unknown genes and KPBAA1705_RS07350.
- NADP+ + Protein dithiol <-> H+ + NADPH + Protein disulfide in the cytoplasm. NADPH protein-disulfide oxidoreductase, encoded by KPBAA1705_RS05540.
- ATP + Dephospho-CoA + H+ <-> Adenine + 2-(5-triphosphoribosyl)-3-dephospho-CoA in the cytoplasm. triphosphoribosyl-dephospho-CoA synthase, encoded by KPBAA1705_RS25990 or WP_002913827.1.
- H2O + Peptide-L-methionine + Oxidized thioredoxin <-> Peptide-L-methionine (R)-S-oxide + Reduced thioredoxin in the cytoplasm. Peptide-methionine thioredoxin-disulfide S-oxidoreductase, encoded by KPBAA1705_RS02965.

Genes: KPBAA1705_RS08740, KPBAA1705_RS07335, WP_002888347.1, WP_004152239.1, KPBAA1705_RS07340, KPBAA1705_RS07330, KPBAA1705_RS07350, KPBAA1705_RS05540, KPBAA1705_RS25990, WP_002913827.1, KPBAA1705_RS02965